filtered-Reactions.tbl (DriesClose/Validation-PaRMMoSaHN): cellulose degradation II (fungi)
Organism: an organism or community that the file does not name
16 reactions and 3 genes.

- H2O + CELB => 2 beta-D-Glucose in the cytosol. cellobiose glucohydrolase (EC 3.2.1.21), encoded by OCPOBL_15710 or OCPOBL_19785.
- H2O + CELB => 2 D-Glucose in the cytosol. cellobiose glucohydrolase (EC 3.2.1.21), encoded by OCPOBL_15710 or OCPOBL_19785.
- H2O + alpha-Methyl-D-glucoside <=> D-Glucose + Methanol in the cytosol. beta-glucosidase (methyl-alpha-D-glucoside) (EC 3.2.1.21), encoded by OCPOBL_15710 or OCPOBL_19785.
- H2O + beta-Methylglucoside <=> D-Glucose + Methanol in the cytosol. beta-glucosidase (EC 3.2.1.21), encoded by OCPOBL_15710 or OCPOBL_19785.
- H2O + beta-D-Glucosyl-2-coumarinate => D-Glucose + 2-Coumarinate in the cytosol. beta-D-Glucosyl-2-coumarinate glucohydrolase (EC 3.2.1.21), encoded by OCPOBL_15710 or OCPOBL_19785.
- H2O + D-Glucoside => D-Glucose + ROH in the cytosol. D-Glucoside glucohydrolase (EC 3.2.1.21), encoded by OCPOBL_15710 or OCPOBL_19785.
- H2O + Cyanoglycoside => D-Glucose + Cyanohydrin in the cytosol. Cyanoglycoside glucohydrolase (EC 3.2.1.21), encoded by OCPOBL_15710 or OCPOBL_19785.
- H2O + beta-Cellobiose => 2 beta-D-Glucose in the cytosol. cellobiose glucohydrolase (EC 3.2.1.21), encoded by OCPOBL_15710 or OCPOBL_19785.
- H2O + alpha-Cellobiose => 2 ALPHA-D-GLUCOSE in the cytosol. cellobiose glucohydrolase (EC 3.2.1.21), encoded by OCPOBL_15710 or OCPOBL_19785.
- H2O + Cyanoglycoside => beta-D-Glucose + Cyanohydrin in the cytosol. Cyanoglycoside glucohydrolase (EC 3.2.1.21), encoded by OCPOBL_15710 or OCPOBL_19785.
- H2O + Cyanoglycoside => Cyanohydrin + ALPHA-D-GLUCOSE in the cytosol. Cyanoglycoside glucohydrolase (EC 3.2.1.21), encoded by OCPOBL_15710 or OCPOBL_19785.
- H2O + beta-D-Glucosyl-2-coumarinate => beta-D-Glucose + 2-Coumarinate in the cytosol. beta-D-Glucosyl-2-coumarinate glucohydrolase (EC 3.2.1.21), encoded by OCPOBL_15710 or OCPOBL_19785.
- H2O + beta-D-Glucosyl-2-coumarinate => 2-Coumarinate + ALPHA-D-GLUCOSE in the cytosol. beta-D-Glucosyl-2-coumarinate glucohydrolase (EC 3.2.1.21), encoded by OCPOBL_15710 or OCPOBL_19785.
- H2O + Cellulose => beta-D-Glucose in the cytosol. 1,4-beta-D-Glucan glucohydrolase (EC 3.2.1.21), encoded by OCPOBL_15710 or OCPOBL_19785.
- H2O + Cellotetraose => 2 CELB in the extracellular space. Exo-cellobiohydrolase (EC 3.2.1.91), encoded by OCPOBL_20655.
- 499 H2O + Cellulose-e0 => 500 D-Glucose in the extracellular space. Extracellular cellulose degradation (EC 3.2.1.21), encoded by OCPOBL_15710 or OCPOBL_19785.